One subsystem of v4.1.2 (Halion1/dFBA-Y.lipo), a genome-scale metabolic model of Yarrowia lipolytica: 19 reactions and 15 genes.

reaction | equation | compartment | EC | gene rule | PMID
D-fructose 1-phosphate D-glyceraldehyde-3-phosphate-lyase | D-fructose 1-phosphate <-> D-glyceraldehyde + dihydroxyacetone phosphate | cytoplasm | 4.1.2.13 | YALI0E26004g | -
fructose-bisphosphate aldolase | D-fructose 1,6-bisphosphate <-> dihydroxyacetone phosphate + glyceraldehyde 3-phosphate | cytoplasm | 4.1.2.13 | YALI0E26004g | 8435847
sedoheptulose 1,7-bisphosphate D-glyceraldehyde-3-phosphate-lyase | sedoheptulose 1,7-bisphosphate <-> D-erythrose 4-phosphate + dihydroxyacetone phosphate | cytoplasm | 4.1.2.13 | YALI0E26004g | -
triose-phosphate isomerase | dihydroxyacetone phosphate <-> glyceraldehyde 3-phosphate | cytoplasm | 5.3.1.1 | YALI0F05214g | 6759603
D-sorbitol dehydrogenase (D-fructose producing) | D-glucitol + NAD -> D-fructose + H+ + NADH | cytoplasm | 1.1.1.14 | YALI0E12463g | -
hexokinase (D-fructose:ATP) | ATP + D-fructose -> ADP + D-fructose 6-phosphate + H+ | cytoplasm | 2.7.1.1 | YALI0B22308g | -
6-phosphofructo-2-kinase | ATP + D-fructose 6-phosphate -> ADP + beta-D-fructose 2,6-bisphosphate + H+ | cytoplasm | 2.7.1.105 | YALI0F27885g | -
fructose-2,6-bisphosphate 2-phosphatase | beta-D-fructose 2,6-bisphosphate + H2O -> D-fructose 6-phosphate + phosphate | cytoplasm | 3.1.3.46 | YALI0E17633g | -
mannose-6-phosphate isomerase | D-mannose 6-phosphate <-> D-fructose 6-phosphate | cytoplasm | 5.3.1.8 | YALI0B18348g | -
phosphofructokinase | ATP + D-fructose 6-phosphate -> ADP + D-fructose 1,6-bisphosphate + H+ | cytoplasm | 2.7.1.11 | YALI0D16357g and YALI0D16357g | 3007939
fructose-bisphosphatase | D-fructose 1,6-bisphosphate + H2O -> D-fructose 6-phosphate + phosphate | cytoplasm | 3.1.3.11 | YALI0A15972g | -
mannitol dehydrogenase | NADP(+) + D-mannitol <-> D-fructose + H+ + NADPH | cytoplasm | 1.1.1.138 | YALI0B16192g | -
dihydroxyacetone kinase | ATP + glycerone -> ADP + dihydroxyacetone phosphate + H+ | cytoplasm | 2.7.1.28, 2.7.1.29 | YALI0E20691g or YALI0F09273g | -
hexokinase (D-glucose:ATP) | ATP + D-glucose -> ADP + D-glucose 6-phosphate + H+ | cytoplasm | 2.7.1.1, 2.7.1.2 | YALI0B22308g or YALI0E15488g | 6394965
hexokinase (D-mannose:ATP) | ATP + D-mannose -> ADP + D-mannose 6-phosphate + H+ | cytoplasm | 2.7.1.1 | YALI0B22308g | -
phosphomannomutase | D-mannose 1-phosphate <-> D-mannose 6-phosphate | cytoplasm | 5.4.2.8 | YALI0D13112g | -
L-sorbitol dehydrogenase (L-sorbose-producing) | L-glucitol + NAD -> H+ + L-sorbose + NADH | cytoplasm | 1.1.1.14 | YALI0E12463g | -
mannose-1-phosphate guanylyltransferase | D-mannose 1-phosphate + GTP + H+ -> diphosphate + GDP-alpha-D-mannose | cytoplasm | 2.7.7.13 | YALI0C06490g | -
phosphofructokinase (s7p) | ATP + sedoheptulose 7-phosphate -> ADP + H+ + sedoheptulose 1,7-bisphosphate | cytoplasm | 2.7.1.11 | YALI0D16357g and YALI0D16357g | -

Subsystem: Fructose and mannose metabolism